Path2Models BMID000000142445: Glycine, serine and threonine metabolism
Organism: Candidatus Moranella endobia PCVAL
5 reactions and 6 genes.
The model assigns no subsystems; reactions are grouped by the KEGG pathway of their KEGG reaction, so a group may be only a fragment of its pathway. Arrows are two-way because the pipeline did not curate directions.

- 3-phospho-D-glycerate <=> 2-phospho-D-glycerate in the intracellular. 2-Phospho-D-glycerate 2,3-phosphomutase (EC 5.4.2.1, 5.4.2.4), encoded by MPC_407.
- 2-oxoglutarate + O-phospho-L-serine <=> 3-phospho-hydroxypyruvate + L-glutamate in the intracellular. 3-Phosphoserine:2-oxoglutarate aminotransferase (EC 2.6.1.52), encoded by MPC_005.
- H(+) + 4-phosphonato-L-aspartic acid(2-) + NADPH <=> L-aspartate 4-semialdehyde + NADP(+) + phosphate in the intracellular. L-Aspartate-4-semialdehyde:NADP+ oxidoreductase (phosphorylating) (EC 1.2.1.11), encoded by MPC_009.
- H(+) + NADH(2-) + lipoylprotein <=> dihydrolipoylprotein + NAD(+) in the intracellular. dihydrolipoylprotein:NAD+ oxidoreductase (EC 1.8.1.4), encoded by MPC_025.
- H2O + D-glyceraldehyde 3-phosphate + L-tryptophan zwitterion <=> L-serine + (1S,2R)-1-C-(indol-3-yl)glycerol 3-phosphate(2-) in the intracellular. L-serine hydro-lyase [adding 1-C-(indol-3-yl)glycerol 3-phosphate; L-tryptophan and glyceraldehyde-3-phosphate-forming] (EC 4.2.1.20), encoded by MPC_424 or MPC_425.